AGORA2 Escherichia coli 2749250: Geraniol degradation
Organism: Escherichia coli 2749250
4 reactions and 9 genes.

1. geranyl-diphosphate diphosphate-lyase [(3R)-linalool-forming] (GDPDPL)
   Geranyl diphosphate + H2O <-> (3R)-Linalool + Diphosphate  (cytosol)
   Genes: EC2749250_RS18910 or WP_000424181.1

2. geranial:NAD+ oxidoreductase (GRNLOR)
   H2O + NAD+ + trans-Citral <-> Geranic acid + 2 H+ + NADH  (cytosol)
   Genes: WP_001397942.1 or WP_001731217.1 or EC2749250_RS05835

3. 3-hydroxy-5-methylhex-4-enoyl-CoA:NAD+ oxidoreductase (HMHOR)
   3-Hydroxy-5-methylhex-4-enoyl-CoA + NAD+ <-> 5-Methyl-3-oxo-4-hexenoyl-CoA + H+ + NADH  (cytosol)
   Genes: EC2749250_RS04080 or EC2749250_RS11365

4. 3-hydroxy-3-(4-methylpent-3-en-1-yl)glutaryl-CoA acetate-lyase (HMPGCOAAL)
   3-Hydroxy-3-(4-methylpent-3-en-1-yl)glutaryl-CoA <-> 7-Methyl-3-oxo-6-octenoyl-CoA + Acetate  (cytosol)
   Genes: EC2749250_RS06570 or WP_001712091.1